# Cardiolipin Biosynthesis CL(18:1(9Z)/22:5(4Z,7Z,10Z,13Z,16Z)/16:1(9Z)/18:2(9Z,12Z)) (SMP0293383, PW299009)

Organism: Mus musculus
Category: Metabolite Pathway / Metabolic
Propagated by homology from PW217637

## Reactions among these elements
1. Dihydroxyacetone phosphate + NADH => Glycerol 3-phosphate + NAD; catalyst: Glycerol-3-phosphate dehydrogenase [NAD(+)], cytoplasmic (Gpd1)
2. Oleoyl-CoA + Glycerol 3-phosphate => Coenzyme A + LysoPA(18:1(9Z)/0:0); catalyst: Glycerol-3-phosphate acyltransferase (Gpam), glycerol-3-phosphate acyltransferase
3. LysoPA(18:1(9Z)/0:0) + Osbondoyl-CoA => PA(18:1(9Z)/22:5(4Z,7Z,10Z,13Z,16Z)) + Coenzyme A; catalyst: 1-Acyl-sn-glycerol-3-phosphate acyltransferase epsilon (Agpat5)
4. Cytidine triphosphate + PA(18:1(9Z)/22:5(4Z,7Z,10Z,13Z,16Z)) => Pyrophosphate + CDP-DG(18:1(9Z)/22:5(4Z,7Z,10Z,13Z,16Z)); catalyst: Phosphatidate cytidylyltransferase 2 (Cds2)
5. CDP-DG(18:1(9Z)/22:5(4Z,7Z,10Z,13Z,16Z)) + Glycerol 3-phosphate => PGP(18:1(9Z)/22:5(4Z,7Z,10Z,13Z,16Z)) + Cytidine monophosphate; catalyst: CDP-diacylglycerol--glycerol-3-phosphate 3-phosphatidyltransferase, mitochondrial (Pgs1)

## Proteins
Glycerol-3-phosphate dehydrogenase [NAD(+)], cytoplasmic (Gpd1, P13707); Glycerol-3-phosphate dehydrogenase [NAD(+)], cytoplasmic (Gpd1, Q5DTS5); 1-Acyl-sn-glycerol-3-phosphate acyltransferase epsilon (Agpat5, Q9D1E8); 1-acyl-sn-glycerol-3-phosphate acyltransferase epsilon (Agpat5, Q8CGN6); Phosphatidate cytidylyltransferase 2 (Cds2, Q99L43); Phosphatidate cytidylyltransferase 2 (Cds2, Q6NSU1); CDP-diacylglycerol--glycerol-3-phosphate 3-phosphatidyltransferase, mitochondrial (Pgs1, Q8BHF7); CDP-diacylglycerol--glycerol-3-phosphate 3-phosphatidyltransferase, mitochondrial (Pgs1, Q8R4R7); Phosphatidylglycerophosphatase and protein-tyrosine phosphatase 1 (Ptpmt1, Q66GT5); Phosphatidylglycerophosphatase and protein-tyrosine phosphatase 1 (Ptpmt1, Q9D622); Glycerol-3-phosphate acyltransferase; Cardiolipin synthase

## Genes in the diagram
Gpam, Crls1

## Metabolites
CDP-DG(16:1(9Z)/18:2(9Z,12Z)); CDP-DG(18:1(9Z)/22:5(4Z,7Z,10Z,13Z,16Z)); Coenzyme A; Cytidine monophosphate; Cytidine triphosphate; Dihydroxyacetone phosphate; Glycerol 3-phosphate; Hydrogen Ion; LysoPA(18:1(9Z)/0:0); NAD; NADH; Oleoyl-CoA; Osbondoyl-CoA; PA(18:1(9Z)/22:5(4Z,7Z,10Z,13Z,16Z)); PG(16:0/16:0); PGP(18:1(9Z)/22:5(4Z,7Z,10Z,13Z,16Z)); Phosphate; Pyrophosphate; Water

## Description
Cardiolipin (CL) is an important component of the inner mitochondrial membrane where it constitutes about 20% of the total lipid composition. It is essential for the optimal function of numerous enzymes that are involved in mitochondrial energy metabolism (Wikipedia). Cardiolipin biosynthesis occurs mainly in the mitochondria, but there also exists an alternative synthesis route for CDP-diacylglycerol that takes place in the endoplasmic reticulum. This second route may supplement this pathway. All membrane-localized enzymes are coloured dark green in the image. First, dihydroxyacetone phosphate (or glycerone phosphate) from glycolysis is used by the cytosolic enzyme glycerol-3-phosphate dehydrogenase [NAD(+)] to synthesize sn-glycerol 3-phosphate. Second, the mitochondrial outer membrane enzyme glycerol-3-phosphate acyltransferase esterifies an acyl-group to the sn-1 position of sn-glycerol 3-phosphate to form 1-acyl-sn-glycerol 3-phosphate (lysophosphatidic acid or LPA). Third, the enzyme 1-acyl-sn-glycerol-3-phosphate acyltransferase converts LPA into phosphatidic acid (PA or 1,2-diacyl-sn-glycerol 3-phosphate) by esterifying an acyl-group to the sn-2 position of the glycerol backbone. PA is then transferred to the inner mitochondrial membrane to continue cardiolipin synthesis. Fourth, magnesium-dependent phosphatidate cytidylyltransferase catalyzes the conversion of PA into CDP-diacylglycerol. Fifth, CDP-diacylglycerol--glycerol-3-phosphate 3-phosphatidyltransferase synthesizes phosphatidylglycerophosphate (PGP). Sixth, phosphatidylglycerophosphatase and protein-tyrosine phosphatase dephosphorylates PGP to form phosphatidylglycerol (PG). Last, cardiolipin synthase catalyzes the synthesis of cardiolipin by transferring a phosphatidyl group from a second CDP-diacylglycerol to PG. It requires a divalent metal cation cofactor.

## References
PMID 3027100, PMID 3755721, PMID 3015943, PMID 1721057, PMID 16682971, PMID 16141072